L-histidine degradation II in an organism or community that the file does not name
Subsystem of Mada85 (Talon-Jost/SynCom), a genome-scale metabolic model of an organism or community that the file does not name. It holds 3 reactions and 3 genes.

1. L-histidine ammonia-lyase (urocanate-forming) (rxn00867_c0), EC 4.3.1.3
   L-Histidine -> NH3 + Urocanate  (cytosol)
   Genes: gnl_DSMZ_unitig_0_quiver_consensus_610911_612419

2. 4,5-Dihydro-4-oxo-5-imidazolepropanoate hydro-lyase (rxn02085_c0), EC 4.2.1.49
   H2O + Urocanate -> H+ + 4-Imidazolone-5-propanoate  (cytosol)
   Genes: gnl_DSMZ_unitig_0_quiver_consensus_612500_614155

3. 4-imidazolone-5-propanoate amidohydrolase (rxn01642_c0), EC 3.5.2.7
   H2O + H+ + 4-Imidazolone-5-propanoate -> N-Formimino-L-glutamate  (cytosol)
   Genes: gnl_DSMZ_unitig_0_quiver_consensus_615318_616385